Inorganic polyphosphates metabolism in an organism or community that the file does not name
Subsystem of 161 (emmaatlls/git_repository_emma), a genome-scale metabolic model of an organism or community that the file does not name. It holds 3 reactions and 2 genes.
The model file names no subsystems; reactions are grouped by the subsystem or pathway that their identifiers have in BiGG, VMH, KEGG or MetaCyc, so a group may be only a fragment of its pathway.

- H2O + Diphosphate → 2 Phosphate + H+ in the cytosol. Inorganic diphosphatase, encoded by JKJGDJ_04865.
- 47 GDP + Polyphosphate 50 → 47 GTP + Inorganic triphosphate in the cytosol. Polyphosphate utilization  GDP dependent, encoded by JKJGDJ_01941.
- 47 ATP + Inorganic triphosphate ⇌ 47 ADP + Polyphosphate 50 in the cytosol. Polyphosphate kinase  PolyP synthesis, encoded by JKJGDJ_01941.

Genes: JKJGDJ_04865, JKJGDJ_01941